Nucleotide salvage pathway in Clostridium botulinum B str Eklund 17B
Subsystem of AGORA2 Clostridium botulinum B str Eklund 17B, a genome-scale metabolic model of Clostridium botulinum B str Eklund 17B, version 2.01. It holds 4 reactions and 7 genes.

1. Adenine Phosphoribosyltransferase (ADPT), EC 2.4.2.7, 2.4.2.8
   Adenine + 5-Phospho-alpha-D-ribose 1-diphosphate -> AMP + Diphosphate  (cytosol)
   Genes: CB17B_RS05000 or WP_012424264.1

2. Guanine Phosphoribosyltransferase (GUAPRT), EC 2.4.2.22, 2.4.2.7, 2.4.2.8
   Guanine + 5-Phospho-alpha-D-ribose 1-diphosphate -> GMP + Diphosphate  (cytosol)
   Genes: CB17B_RS04870 or CB17B_RS00840

3. Hypoxanthine Phosphoribosyltransferase (Hypoxanthine) (HXPRT), EC 2.4.2.8
   Hypoxanthine + 5-Phospho-alpha-D-ribose 1-diphosphate -> IMP + Diphosphate  (cytosol)
   Genes: CB17B_RS00840 or CB17B_RS04870

4. uracil phosphoribosyltransferase (UPPRT), EC 2.4.2.9
   5-Phospho-alpha-D-ribose 1-diphosphate + uracil -> Diphosphate + UMP  (cytosol)
   Genes: (CB17B_RS02390 or CB17B_RS11690 or WP_003372223.1) and CB17B_RS11690

Genes: CB17B_RS05000, WP_012424264.1, CB17B_RS04870, CB17B_RS00840, CB17B_RS02390, CB17B_RS11690, WP_003372223.1